One subsystem of 1496.5622.PATRIC.KEGGprot.bhi (csbl/cdifficile_diet_interactions), a genome-scale metabolic model of an organism or community that the file does not name: 10 reactions and 15 genes.
The model file names no subsystems; reactions are grouped by the subsystem or pathway that their identifiers have in BiGG, VMH, KEGG or MetaCyc, so a group may be only a fragment of its pathway.
The model names genes by KEGG entries, such as ebm:SG0102_09960. These are probably homologs, not this organism's own genes.

1. 5-amino-6-(5-phosphoribitylamino)uracil phosphatase, EC 3.1.3.-, 3.1.3.104
   5-Amino-6--5-phosphoribitylaminouracil + H2O => 4--1-D-Ribitylamino-5-aminouracil + Phosphate  (cytosol)
   Genes: ebm:SG0102_09960 or fpd:CTM68_09610 or bso:BSNT_06749 or erm:EYR00_04730 or bha:BH0497 or sje:AAV35_001515

2. 5-amino-6-(D-ribitylamino)uracil butanedionetransferase, EC 2.5.1.78
   4--1-D-Ribitylamino-5-aminouracil + 3-4-dihydroxy-2-butanone4-phosphate => 2 H2O + Phosphate + H+ + 6-7-Dimethyl-8--1-D-ribityllumazine  (cytosol)
   Genes: cdf:CD630_16970

3. 6,7-Dimethyl-8-(1-D-ribityl)lumazine:6,7-dimethyl-8-(1-D-ribityl), EC 2.5.1.9
   2 6-7-Dimethyl-8--1-D-ribityllumazine + H+ => Riboflavin + 4--1-D-Ribitylamino-5-aminouracil  (cytosol)
   Genes: cdf:CD630_16990

4. ATP:riboflavin 5'-phosphotransferase, EC 2.7.1.26
   ATP + Riboflavin <=> ADP + FMN  (cytosol)
   Genes: fsa:C5Q98_01020 or fpla:A4U99_08190 or cdf:CD630_13150 or sbr:SY1_23010

5. Fmn Hydrolase, EC 3.1.3.-, 3.1.3.102, 3.1.3.2
   H2O + FMN => Riboflavin + Phosphate + H+  (cytosol)
   Genes: ebm:SG0102_09960 or erm:EYR00_04730

6. ATP:FMN adenylyltransferase, EC 2.7.7.2
   ATP + FMN => PPi + FAD  (cytosol)
   Genes: fsa:C5Q98_01020 or fpla:A4U99_08190 or cdf:CD630_13150 or sbr:SY1_23010

7. 5-Amino-6-(5-Phosphoribitylamino)Uracil:Nadp+ 1'-Oxidoreductase, EC 1.1.1.193
   NADP + 5-Amino-6--5-phosphoribitylaminouracil <=> NADPH + H+ + 5-Amino-6--5-phosphoribosylaminouracil  (cytosol)
   Genes: cdf:CD630_17000

8. 3,4-Dihydroxy-2-butanone 4-phosphate synthase, EC 4.1.99.12
   D-Ribulose5-phosphate => 3-4-dihydroxy-2-butanone4-phosphate + Formate + H+  (cytosol)
   Genes: cdf:CD630_16980

9. GTP 7,8-8,9-dihydrolase (diphosphate-forming), EC 3.5.4.25
   3 H2O + GTP => PPi + Formate + 3 H+ + 2,5-Diamino-6-(5'-phosphoribosylamino)-4-pyrimidineone  (cytosol)
   Genes: cdf:CD630_16980 or arn:CGK93_10245

10. 2,5-Diamino-6-hydroxy-4-(5-phosphoribosylamino)-pyrimidine 2-aminohydrolase, EC 3.5.4.26
   2,5-Diamino-6-(5'-phosphoribosylamino)-4-pyrimidineone + H2O + H+ => 5-Amino-6--5-phosphoribosylaminouracil + NH3  (cytosol)
   Genes: cdf:CD630_17000

Subsystem: Riboflavin metabolism